Primary bile acid biosynthesis in Mycobacteroides franklinii
Subsystem of 948102.3 (emmamglass/ProbioticsAndWomensHealth), a genome-scale metabolic model of Mycobacteroides franklinii. It holds 5 reactions and 4 genes.
The model file names no subsystems; reactions are grouped by the subsystem or pathway that their identifiers have in BiGG, VMH, KEGG or MetaCyc, so a group may be only a fragment of its pathway.
Gene identifiers with a prefix, such as psuu:Psuf_000870, appear to be sequence matches in KEGG and can belong to other species.

- (25R)-3alpha,7alpha-Dihydroxy-5beta-cholestanoyl-CoA ⇌ (25S)-3alpha,7alpha-Dihydroxy-5beta-cholestanoyl-CoA in the cytosol. 3alpha,7alpha-dihydroxy-5beta-cholestanoyl-CoA 25-epimerase (EC 5.1.99.4), encoded by psuu:Psuf_000870 or nbr:O3I_017290 or miz:BAB75_04730.
- (25R)-3alpha,7alpha,12alpha-Trihydroxy-5beta-cholestan-26-oyl-CoA ⇌ (25S)-3alpha,7alpha,12alpha-Trihydroxy-5beta-cholestan-26-oyl-CoA in the cytosol. 3alpha,7alpha,12alpha-trihydroxy-5beta-cholestan-26-oyl-CoA25-epimerase (EC 5.1.99.4), encoded by psuu:Psuf_000870 or nbr:O3I_017290 or miz:BAB75_04730.
- H2O + 3alpha,7alpha-Dihydroxy-5beta-cholest-24-enoyl-CoA ⇌ 3alpha,7alpha,24-Trihydroxy-5beta-cholestanoyl-CoA in the cytosol. 3Alpha,7Alpha,24-Trihydroxy-5Beta-Cholestanoyl-Coa Hydro-Lyase [3Alpha,7Alpha-Dihydroxy-5Beta-Cholest-24-Enoyl-Coa-Forming] (EC 4.2.1.107), encoded by pcay:FRD00_09620.
- (24R,25R)-3alpha,7alpha,12alpha,24-Tetrahydroxy-5beta-cholestan-26- oyl-CoA ⇌ H2O + 3alpha,7alpha,12alpha-Trihydroxy-5beta-cholest-24-enoyl-CoA in the cytosol. (24R,25R)-3alpha,7alpha,12alpha,24-tetrahydroxy-5beta-cholestanoyl-CoA hydro-lyase (EC 4.2.1.107), encoded by pcay:FRD00_09620.
- NAD + (24R,25R)-3alpha,7alpha,12alpha,24-Tetrahydroxy-5beta-cholestan-26- oyl-CoA ⇌ 3alpha,7alpha,12alpha-Trihydroxy-5beta-24-oxocholestanoyl-CoA + NADH + H+ in the cytosol. 3alpha,7alpha,12alpha,24-tetrahydroxy-5beta-cholestanoyl-CoA:NAD+ oxidoreductase (EC 1.1.1.35), encoded by pcay:FRD00_09620.

Genes: psuu:Psuf_000870, nbr:O3I_017290, miz:BAB75_04730, pcay:FRD00_09620